SRR9220693.asm1 (Gibbons-Lab/2021_microbiome_course_data): PEP-dependent transporter
Organism: an organism or community that the file does not name
3 reactions and 2 genes.
The model file names no subsystems; reactions are grouped by the subsystem or pathway that their identifiers have in BiGG, VMH, KEGG or MetaCyc, so a group may be only a fragment of its pathway.

- L-fuculose [extracellular space] + Phosphoenolpyruvate [cytosol] => L-Fuculose 1-phosphate [cytosol] + Pyruvate [cytosol]. FUCpts, no gene assigned.
- Alpha D-glucose [extracellular space] + Phosphoenolpyruvate [cytosol] => Alpha-D-glucose 6 phosphate [cytosol] + Pyruvate [cytosol]. GLCADpts, encoded by k141_25_75.
- Phosphoenolpyruvate [cytosol] + D-Sorbitol [extracellular space] => Pyruvate [cytosol] + D-Sorbitol 6-phosphate [cytosol]. D-sorbitol transport via PEP:Pyr PTS, encoded by k141_25_278. MetaNetX MNXR104290.